Histidine metabolism in Flavobacterium psychrophilum JIP02/86
Subsystem of KBase model GCF_000064305.2, a genome-scale metabolic model of Flavobacterium psychrophilum JIP02/86. It holds 15 reactions and 13 genes.
The model file names no subsystems; reactions are grouped by the subsystem or pathway that their identifiers have in BiGG, VMH, KEGG or MetaCyc, so a group may be only a fragment of its pathway.

reaction | equation | compartment | EC | gene rule | PMID
rxn02320_c0: 5-Amino-2-oxopentanoate:2-oxoglutarate aminotransferase | 2-Oxoglutarate + L-histidinol-phosphate <=> L-Glutamate + imidazole acetol-phosphate | cytosol | 2.6.1.9 | FP0958 | -
rxn01639_c0: N-Formimino-L-glutamate formiminohydrolase | L-Glutamate + Formamide => H2O + N-Formimino-L-glutamate | cytosol | 3.5.3.8 | FP1700 | -
rxn00789_c0: 1-(5-phospho-D-ribosyl)-ATP:diphosphate phospho-alpha-D-ribosyl-transferase | ATP + PRPP => PPi + H+ + Phosphoribosyl-ATP | cytosol | 2.4.2.17 | FP0960 | -
rxn02834_c0: Phosphoribosyl-ATP pyrophosphohydrolase | H2O + Phosphoribosyl-ATP => PPi + 2 H+ + Phosphoribosyl-AMP | cytosol | 3.6.1.31 | FP0953 | -
rxn02835_c0: 1-(5-phospho-D-ribosyl)-AMP 1,6-hydrolase | H2O + Phosphoribosyl-AMP <=> phosphoribosylformiminoaicar-phosphate | cytosol | 3.5.4.19 | FP0953 | -
rxn03175_c0: N-(5'-Phospho-D-ribosylformimino)-5-amino-1- (5''-phospho-D-ribosyl)-4-imidazolecarboxamide ketol-isomerase | H+ + phosphoribosylformiminoaicar-phosphate <=> phosphoribulosylformimino-AICAR-phosphate | cytosol | 5.3.1.16 | FP0955 | -
rxn03135_c0: Imidazole-glycerol-3-phosphate synthase | L-Glutamine + phosphoribulosylformimino-AICAR-phosphate => L-Glutamate + 2 H+ + D-erythro-imidazol-glycerol-phosphate + AICAR | cytosol | 2.4.2.-, 4.1.3.-, 4.3.2.10 | FP0956 and FP0954 | -
rxn02473_c0: D-erythro-1-(Imidazol-4-yl)glycerol 3-phosphate hydro-lyase | D-erythro-imidazol-glycerol-phosphate => H2O + imidazole acetol-phosphate | cytosol | 4.2.1.19 | FP0957 | -
rxn02160_c0: L-Histidinol-phosphate phosphohydrolase | H2O + L-histidinol-phosphate => Phosphate + L-Histidinol | cytosol | 3.1.3.15 | FP0957 | -
rxn02159_c0: L-Histidinol:NAD+ oxidoreductase | NAD + L-Histidinol <=> NADH + H+ + L-Histidinal | cytosol | 1.1.1.23 | FP0959 | -
rxn00863_c0: L-Histidinal:NAD+ oxidoreductase | H2O + NAD + L-Histidinal => NADH + 2 H+ + L-Histidine | cytosol | 1.1.1.23 | FP0959 | -
rxn00867_c0: L-histidine ammonia-lyase (urocanate-forming) | L-Histidine => NH3 + Urocanate | cytosol | 4.3.1.3 | FP0838 | -
rxn02085_c0: 4,5-Dihydro-4-oxo-5-imidazolepropanoate hydro-lyase | H+ + 4-Imidazolone-5-propanoate <=> H2O + Urocanate | cytosol | 4.2.1.49 | FP1957 | -
rxn01642_c0: 4-imidazolone-5-propanoate amidohydrolase | H2O + H+ + 4-Imidazolone-5-propanoate => N-Formimino-L-glutamate | cytosol | 3.5.2.7 | FP1780 | -
rxn02853_c0: Imidazole acetaldehyde:NAD+ oxidoreductase | H2O + NAD + Imidazole acetaldehyde => NADH + 2 H+ + 4-Imidazoleacetate | cytosol | 1.2.1.3 | FP0888 | -